Heavy Metal Tolerance in Burkholderia gladioli
Subsystem of Burkholderia.gladioli_2_model (LanCong07/maize), a genome-scale metabolic model of Burkholderia gladioli. It holds 4 reactions and 1 gene.
The model file names no subsystems; reactions are grouped by the subsystem or pathway that their identifiers have in BiGG, VMH, KEGG or MetaCyc, so a group may be only a fragment of its pathway.

1. Cadmium  Cd2  transport out via proton antiport  cytosolexternal (CD2t5)
   Cadmium [cytosol] + H+ [periplasm] → Cadmium [extracellular space] + H+ [cytosol]
   Genes: bin1_SPAdes_re_assembly_contigs_fa_63

2. Cadmium  Cd2  transport out via proton antiport  periplasmexternal (CD2t6)
   Cadmium [periplasm] + H+ [periplasm] → Cadmium [extracellular space] + H+ [cytosol]
   Genes: bin1_SPAdes_re_assembly_contigs_fa_63

3. Zinc  Zn2  transport out via proton antiport  cytosolexternal (ZN2t5)
   H+ [periplasm] + Zinc [cytosol] → H+ [cytosol] + Zinc [extracellular space]
   Genes: bin1_SPAdes_re_assembly_contigs_fa_63

4. Zinc  Zn2  transport out via proton antiport  periplasmexternal (ZN2t6)
   H+ [periplasm] + Zinc [periplasm] → H+ [cytosol] + Zinc [extracellular space]
   Genes: bin1_SPAdes_re_assembly_contigs_fa_63